SRR9274816.asm1 (Gibbons-Lab/2021_microbiome_course_data): Folate Metabolism
Organism: an organism or community that the file does not name
13 reactions and 11 genes.
The model file names no subsystems; reactions are grouped by the subsystem or pathway that their identifiers have in BiGG, VMH, KEGG or MetaCyc, so a group may be only a fragment of its pathway.

reaction | equation | compartment | EC | gene rule | PMID
FOLR2: Folate reductase | Folate + NADPH + H+ => 7,8-Dihydrofolate + NADP+ | cytosol | 1.5.1.3 | k141_44_283 | -
FTHFLi: Formate-tetrahydrofolate ligase | ATP + Formate + 5,6,7,8-Tetrahydrofolate => 10-Formyltetrahydrofolate + ADP + Phosphate | cytosol | 6.3.4.3 | k141_46_19 or k141_48_170 | -
MTHFC: Methenyltetrahydrofolate cyclohydrolase | H2O + 5,10-Methenyltetrahydrofolate <=> 10-Formyltetrahydrofolate + H+ | cytosol | 1.5.1.15, 3.5.4.9 | k141_46_19 or k141_48_170 | -
GLYCL: Glycine Cleavage System | Glycine + NAD+ + 5,6,7,8-Tetrahydrofolate => CO2 + 5,10-Methylenetetrahydrofolate + NADH + Ammonium | cytosol | 1.4.4.2, 1.8.1.4, 2.1.2.10 | k141_9_18 or (k141_50_64 and k141_9_18) | -
MTHFD: Methylenetetrahydrofolate dehydrogenase (NADP) | 5,10-Methylenetetrahydrofolate + NADP+ <=> 5,10-Methenyltetrahydrofolate + NADPH | cytosol | 1.5.1.5 | k141_46_19 or k141_48_170 | -
MTHFC_1: Methenyltetrahydrofolate cyclohydrolase | H2O + 5,10-Methenyltetrahydrofolate => 10-Formyltetrahydrofolate + H+ | cytosol | 1.5.1.15, 3.5.4.9 | k141_46_19 | -
THFAT: Tetrahydrofolate aminomethyltransferase | H2O + 5,10-Methenyltetrahydrofolate => 5-Formyltetrahydrofolate + H+ | cytosol | 2.1.2.10 | k141_50_24 | -
FTHFCL: 5 formethyltetrahydrofolate cyclo ligase | 5-Formyltetrahydrofolate + ATP => ADP + 5,10-Methenyltetrahydrofolate + Phosphate | cytosol | 6.3.3.2 | k141_15_36 | -
MTHFD2i: Methylenetetrahydrofolate dehydrogenase  NAD | 5,10-Methylenetetrahydrofolate + NAD+ => 5,10-Methenyltetrahydrofolate + NADH | cytosol | 1.5.1.15 | k141_46_19 | -
MTHFR2: 5,10-methylenetetrahydrofolate reductase (NADH) | 2 H+ + 5,10-Methylenetetrahydrofolate + NADH => 5-Methyltetrahydrofolate + NAD+ | cytosol | 1.5.1.20 | k141_46_108 | -
MTHFR3: 5 10 methylenetetrahydrofolatereductase  NADPH | 2 H+ + 5,10-Methylenetetrahydrofolate + NADPH => 5-Methyltetrahydrofolate + NADP+ | cytosol | 1.5.1.20 | k141_46_108 | -
HPPK: 2-amino-4-hydroxy-6-hydroxymethyldihydropteridine diphosphokinase | 2 Amino 4 hydroxy 6 hydroxymethyl 7 8 dihydropteridine + ATP => 2 Amino 4 hydroxy 6 hydroxymethyl 7 8 dihydropteridine diphosphate + AMP + H+ | cytosol | - | k141_44_261 or k141_44_263 | -
FOLD3: Dihydropteroate synthase | 2 Amino 4 hydroxy 6 hydroxymethyl 7 8 dihydropteridine diphosphate + 4-Aminobenzoate => Dihydropteroate + Diphosphate | cytosol | 2.5.1.15 | k141_44_262 | -